NAD phosphorylation and dephosphorylation in an organism or community that the file does not name
Subsystem of L_lactis_NZ9000 (DriesClose/Validation-PaRMMoSaHN), a genome-scale metabolic model of an organism or community that the file does not name. It holds 6 reactions and 1 gene.

- ATP + NAD → H+ + ADP + NADP in the cytosol. ATP:NAD+ 2'-phosphotransferase (EC 2.7.1.23), encoded by KDHFCO_02020.
- NAD + GTP → H+ + NADP + GDP in the cytosol. NAD kinase (GTP) (EC 2.7.1.23), encoded by KDHFCO_02020.
- NAD + dATP → H+ + NADP + dADP in the cytosol. NAD kinase (dATP) (EC 2.7.1.23), encoded by KDHFCO_02020.
- NAD + dGTP → H+ + NADP + dGDP in the cytosol. NAD kinase (dGTP) (EC 2.7.1.23), encoded by KDHFCO_02020.
- NAD + dCTP → H+ + NADP + dCDP in the cytosol. NAD kinase (dCTP) (EC 2.7.1.23), encoded by KDHFCO_02020.
- NAD + TTP → H+ + NADP + dTDP in the cytosol. NAD kinase (dTTP) (EC 2.7.1.23), encoded by KDHFCO_02020.